Propanoate metabolism in Pyrococcus furiosus (strain ATCC 43587 / DSM 3638 / JCM 8422 / Vc1)
Subsystem of Path2Models BMID000000141276, a genome-scale metabolic model of Pyrococcus furiosus (strain ATCC 43587 / DSM 3638 / JCM 8422 / Vc1). It holds 8 reactions and 13 genes.
The model assigns no subsystems; reactions are grouped by the KEGG pathway of their KEGG reaction, so a group may be only a fragment of its pathway. Arrows are two-way because the pipeline did not curate directions.

1. Acetyl-CoA:acetyl-CoA C-acetyltransferase, EC 2.3.1.16, 2.3.1.9
   CoA + acetoacetyl-CoA(4-) <=> 2 acetyl-CoA(4-)  (intracellular)
   Genes: PF_RS04890 [PF0973]
   KEGG R00238

2. (R)-Methylmalonyl-CoA CoA-carbonylmutase, EC 5.4.99.2
   succinyl-CoA(5-) <=> (R)-methylmalonyl-CoA(5-)  (intracellular)
   Genes: PF_RS07400 [PF1477] or PF_RS09830 [PF1946]
   KEGG R00833

3. Methylmalonyl-CoA epimerase, EC 5.1.99.1
   (R)-methylmalonyl-CoA(5-) <=> (S)-methylmalonyl-CoA(5-)  (intracellular)
   Genes: mce [PF1948]
   KEGG R02765

4. beta-alanine:2-oxoglutarate aminotransferase, EC 2.6.1.19, 2.6.1.55
   3-oxopropanoate + L-glutamate <=> beta-alanine zwitterion + 2-oxoglutarate  (intracellular)
   Genes: PF_RS02630 [PF0513] or PF_RS06160 [PF1232] or PF_RS07120 [PF1421]
   KEGG R00908

5. L-Alanine:3-oxopropanoate aminotransferase, EC 2.6.1.18
   3-oxopropanoate + L-alanine zwitterion <=> beta-alanine zwitterion + pyruvate  (intracellular)
   Genes: PF_RS02630 [PF0513] or PF_RS06160 [PF1232] or PF_RS07120 [PF1421]
   KEGG R00907

6. Propanoate:CoA ligase (ADP-forming), EC 6.2.1.13
   ADP + propionyl-CoA(4-) + phosphate <=> CoA + ATP + propionate  (intracellular)
   Genes: acdAI [PF1540] or acdBI [PF1787]
   KEGG R00920

7. 2-oxobutanoate:ferredoxin 2-oxidoreductase (CoA-propanoylating), EC 1.2.7.1, 1.2.7.2
   2 H(+) + CO(2) + 2 reduced ferredoxin + propionyl-CoA(4-) <=> CoA + 2-oxobutanoate + 2 oxidized ferredoxin  (intracellular)
   Genes: porB [PF0965] or porA [PF0966] or porD [PF0967]
   KEGG R01199

8. 1-aminocyclopropane-1-carboxylate aminohydrolase (isomerizing), EC 3.5.99.7
   NH4(+) + 2-oxobutanoate <=> 1-aminocyclopropanecarboxylic acid zwitterion + H2O  (intracellular)
   Genes: PF_RS00055 [PF0010]
   KEGG R00997